Organism: Rattus norvegicus
Category: Metabolic

## Description
A triglyceride (TG, triacylglycerol, TAG, or triacylglyceride) is an ester derived from glycerol and three fatty acids. Triglycerides are the main constituents of body fat in humans and other animals, as well as vegetable fat. They are also present in the blood to enable the bidirectional transference of adipose fat and blood glucose from the liver, and are a major component of human skin oils (Wikipedia). De novo biosynthesis of triglycerides is also known as the phosphatidic acid pathway, and it is mainly associated with the liver and adipose tissue. All membrane-localized enzymes are coloured dark green in the image. First, dihydroxyacetone phosphate (or glycerone phosphate) from glycolysis is used by the cytosolic enzyme glycerol-3-phosphate dehydrogenase [NAD(+)] to synthesize sn-glycerol 3-phosphate. Second, the mitochondrial outer membrane enzyme glycerol-3-phosphate acyltransferase esterifies an acyl-group to the sn-1 position of sn-glycerol 3-phosphate to form 1-acyl-sn-glycerol 3-phosphate (lysophosphatidic acid or LPA). The next three steps are localized to the endoplasmic reticulum membrane. The enzyme 1-acyl-sn-glycerol-3-phosphate acyltransferase converts LPA into phosphatidic acid (1,2-diacyl-sn-glycerol 3-phosphate) by esterifying an acyl-group to the sn-2 position of the glycerol backbone. Next, magnesium-dependent phosphatidate phosphatase catalyzes the conversion of phosphatidic acid into diacylglycerol. Last, the enzyme diacylglycerol O-acyltransferase synthesizes triacylglycerol from diacylglycerol and a fatty acyl-CoA.

## Reactions and transport
1. NADH + Dihydroxyacetone phosphate + Hydrogen Ion => NAD + Glycerol 3-phosphate; catalyst: Glycerol-3-phosphate dehydrogenase [NAD(+)], cytoplasmic (Gpd1l)
2. Palmitoleyl-CoA + Glycerol 3-phosphate => Coenzyme A + LPA(16:1(9Z)/0:0); catalyst: Glycerol-3-phosphate acyltransferase 2, mitochondrial (Gpat2)
3. Transport: LPA(16:1(9Z)/0:0) [Mitochondrial Outer Membrane] => LPA(16:1(9Z)/0:0) [Endoplasmic Reticulum Membrane]
4. LPA(16:1(9Z)/0:0) + gamma-Linolenoyl-CoA => Coenzyme A + PA(16:1(9Z)/18:3(6Z,9Z,12Z)); catalyst: 1-acylglycerol-3-phosphate O-acyltransferase 1
5. PA(16:1(9Z)/18:3(6Z,9Z,12Z)) + Water => DG(16:1(9Z)/18:3(6Z,9Z,12Z)/0:0) + Phosphate; catalyst: Lipin 2
6. DG(16:1(9Z)/18:3(6Z,9Z,12Z)/0:0) + Eicosadienoyl-CoA => Coenzyme A + TG(16:1(9Z)/18:3(6Z,9Z,12Z)/20:2(11Z,14Z)); catalyst: Diacylglycerol O-acyltransferase (Dgat1)

## Linked pathways
Glycolysis via Dihydroxyacetone phosphate

## Proteins
Glycerol-3-phosphate dehydrogenase [NAD(+)] (Gpd1l, D3ZAP9); Glycerol-3-phosphate acyltransferase 2, mitochondrial (Gpat2, D3ZI76); 1-acylglycerol-3-phosphate O-acyltransferase 1; Lipin 2; Diacylglycerol O-acyltransferase 1 (Dgat1, Q9ERM3)

## Metabolites
Coenzyme A; DG(16:1(9Z)/18:3(6Z,9Z,12Z)/0:0); Dihydroxyacetone phosphate; Eicosadienoyl-CoA; Glycerol 3-phosphate; Hydrogen Ion; LPA(16:1(9Z)/0:0); NAD; NADH; PA(16:1(9Z)/18:3(6Z,9Z,12Z)); Palmitoleyl-CoA; Phosphate; TG(16:1(9Z)/18:3(6Z,9Z,12Z)/20:2(11Z,14Z)); Water; gamma-Linolenoyl-CoA

Pathway: De Novo Triacylglycerol Biosynthesis TG(16:1(9Z)/18:3(6Z,9Z,12Z)/20:2(11Z,14Z)) (SMP0089605, PW090625)